Monobactam biosynthesis - Actinomyces sp. HMT 175
KEGG pathway achn00261
Organism: Actinomyces sp. HMT 175 (Prokaryotes > Bacteria > Actinomycetota > Actinomyces)
The steps and any description are KEGG's general ones. This genome's genes are matched to them by orthology.
Only part of this genome's gene assignments is listed here.
Class: Metabolism > Biosynthesis of other secondary metabolites

[Reactions]
Sulfate => Adenylyl sulfate. ATP + Sulfate <=> Diphosphate + Adenylyl sulfate (R00529, EC 2.7.7.4). Catalysed by sulfate adenylyltransferase subunit 2: cysD (JJJ14_08400).
